Arginine and proline metabolism in Shimwellia blattae (strain ATCC 29907 / DSM 4481 / JCM 1650 / NBRC 105725 / CDC 9005-74)
Subsystem of Path2Models BMID000000142209, a genome-scale metabolic model of Shimwellia blattae (strain ATCC 29907 / DSM 4481 / JCM 1650 / NBRC 105725 / CDC 9005-74). It holds 42 reactions and 30 genes.
The model assigns no subsystems; reactions are grouped by the KEGG pathway of their KEGG reaction, so a group may be only a fragment of its pathway. Arrows are two-way because the pipeline did not curate directions.

1. 2-(Nomega-L-arginino)succinate arginine-lyase (fumarate-forming) (MNXR782_i), EC 4.3.2.1
   L-argininium(1+) + fumarate(2-) <=> (N(omega)-L-arginino)succinate(1-)  (intracellular)
   Genes: EBL_c38460
   KEGG R01086

2. L-Citrulline:L-aspartate ligase (AMP-forming) (MNXR783_i), EC 6.3.4.5
   H(+) + diphosphate(3-) + AMP + (N(omega)-L-arginino)succinate(1-) <=> L-citrulline zwitterion + ATP + L-aspartate(1-)  (intracellular)
   Genes: EBL_c04130
   KEGG R01954

3. Carbamoyl-phosphate:L-ornithine carbamoyltransferase (MNXR3940_i), EC 2.1.3.3
   H(+) + L-citrulline zwitterion + phosphate <=> L-ornithinium(1+) + carbamoyl phosphate(2-)  (intracellular)
   Genes: EBL_c35010
   KEGG R01398

4. N2-Acetyl-L-ornithine amidohydrolase (MNXR437_i), EC 3.5.1.14, 3.5.1.16
   H2O + N(2)-acetyl-L-ornithine zwitterion <=> L-ornithinium(1+) + acetate  (intracellular)
   Genes: EBL_c38490
   KEGG R00669

5. L-ornithine carboxy-lyase (putrescine-forming) (MNXR3986_i), EC 4.1.1.17
   H(+) + L-ornithinium(1+) <=> putrescine + CO(2)  (intracellular)
   Genes: EBL_c06460 or EBL_c35040
   KEGG R00670

6. ATP:carbamate phosphotransferase (MNXR1064_i), EC 2.7.2.2
   2 H(+) + carbamoyl phosphate(2-) + ADP <=> CO(2) + NH4(+) + ATP  (intracellular)
   Genes: EBL_c09270
   KEGG R00150

7. L-arginine carboxy-lyase (agmatine-forming) (MNXR778_i), EC 4.1.1.19
   H(+) + L-argininium(1+) <=> CO(2) + agmatinium(2+)  (intracellular)
   Genes: EBL_c00470 or EBL_c05790
   KEGG R00566

8. Agmatine amidinohydrolase (MNXR558_i), EC 3.5.3.11
   H2O + agmatinium(2+) <=> urea + putrescine  (intracellular)
   Genes: EBL_c05800
   KEGG R01157

9. putrescine:2-oxoglutarate aminotransferase (MNXR32288_i), EC 2.6.1.29, 2.6.1.82
   putrescine + 2-oxoglutarate <=> 4-ammoniobutanal + L-glutamate  (intracellular)
   Genes: EBL_c04700
   KEGG R01155

10. 4-aminobutanal:NAD+ 1-oxidoreductase (MNXR337_i), EC 1.2.1.-, 1.2.1.19, 1.2.1.3
   H2O + 4-ammoniobutanal + NAD(+) <=> 2 H(+) + NADH(2-) + 4-aminobutanoate  (intracellular)
   Genes: EBL_c20140
   KEGG R02549

11. (S)-1-pyrroline-5-carboxylate:NAD+ oxidoreductase (MNXR32068_i), EC 1.5.1.-, 1.5.1.12
   2 H2O + (S)-1-pyrroline-5-carboxylate + NAD(+) <=> H(+) + NADH(2-) + L-glutamate  (intracellular)
   Genes: EBL_c24520
   KEGG R00707

12. L-Glutamate:NADP+ oxidoreductase (deaminating) (MNXR33333_i), EC 1.4.1.13, 1.4.1.2, 1.4.1.3, 1.4.1.4
   H2O + NADP(+) + L-glutamate <=> H(+) + NH4(+) + 2-oxoglutarate + NADPH  (intracellular)
   Genes: EBL_c23450 or EBL_c03640 or EBL_c03650
   KEGG R00248

13. N2-Acetyl-L-ornithine:2-oxoglutarate aminotransferase (MNXR30610_i), EC 2.6.1.11
   2-oxoglutarate + N(2)-acetyl-L-ornithine zwitterion <=> 2-acetamido-5-oxopentanoate + L-glutamate  (intracellular)
   Genes: EBL_c02580
   KEGG R02283

14. N-acetyl-L-glutamate-5-semialdehyde:NADP+ 5-oxidoreductase (phosphrylating) (MNXR571_i), EC 1.2.1.38
   H(+) + N-acetyl-L-gamma-glutamyl phosphate(3-) + NADPH <=> 2-acetamido-5-oxopentanoate + NADP(+) + phosphate  (intracellular)
   Genes: EBL_c38480
   KEGG R03443

15. (S)-1-pyrroline-5-carboxylate:NADP+ oxidoreductase (MNXR32829_i), EC 1.5.1.12
   2 H2O + (S)-1-pyrroline-5-carboxylate + NADP(+) <=> H(+) + NADPH + L-glutamate  (intracellular)
   Genes: EBL_c24520
   KEGG R00708

16. L-Glutamate:ammonia ligase (ADP-forming) (MNXR32767_i), EC 6.3.1.2
   H(+) + L-glutamine zwitterion + ADP + phosphate <=> NH4(+) + ATP + L-glutamate  (intracellular)
   Genes: EBL_c39360 or EBL_c16980
   KEGG R00253

17. L-Glutamine amidohydrolase (MNXR32746_i), EC 1.4.1.13, 1.4.7.1, 3.5.1.2, 3.5.1.38, 4.3.3.6, 6.3.5.4, 6.3.5.5
   H2O + L-glutamine zwitterion <=> NH4(+) + L-glutamate  (intracellular)
   Genes: EBL_c16980 or EBL_c39360
   KEGG R00256

18. acetyl-CoA:L-glutamate N-acetyltransferase (MNXR30582_i), EC 2.1.4.1, 2.3.1.1
   H(+) + CoA + N-acetyl-L-glutamate(2-) <=> acetyl-CoA(4-) + L-glutamate  (intracellular)
   Genes: EBL_c08120
   KEGG R00259

19. acetyl-CoA:putrescine N-acetyltransferase (MNXR4515_i), EC 2.3.1.57
   H(+) + N-acetylputrescinium + CoA <=> putrescine + acetyl-CoA(4-)  (intracellular)
   Genes: EBL_c22170
   KEGG R01154

20. N-Acetylputrescine acetylhydrolase (MNXR6538_i), EC 3.5.1.62
   putrescine + acetate <=> N-acetylputrescinium + H2O  (intracellular)
   Genes: EBL_c22170
   KEGG R01156

21. L-Glutamate 5-semialdehyde:NAD+ oxidoreductase (MNXR32297_i), EC 1.5.1.12
   H2O + L-glutamic 5-semialdehyde zwitterion + NAD(+) <=> 2 H(+) + NADH(2-) + L-glutamate  (intracellular)
   Genes: EBL_c24520
   KEGG R00245

22. ATP:L-glutamate 5-phosphotransferase (MNXR32778_i), EC 2.7.2.11
   ATP + L-glutamate <=> L-gamma-glutamyl phosphate(2-) + ADP  (intracellular)
   Genes: EBL_c31190
   KEGG R00239

23. L-glutamate-5-semialdehyde:NADP+ 5-oxidoreductase (phosphorylating) (MNXR2454_i), EC 1.2.1.41
   H(+) + L-gamma-glutamyl phosphate(2-) + NADPH <=> L-glutamic 5-semialdehyde zwitterion + NADP(+) + phosphate  (intracellular)
   Genes: EBL_c31180
   KEGG R03313

24. L-Proline:NADP+ 5-oxidoreductase (MNXR55820_i), EC 1.5.1.2
   2 H(+) + (S)-1-pyrroline-5-carboxylate + NADPH <=> L-proline + NADP(+)  (intracellular)
   Genes: EBL_c29390 or EBL_c24520
   KEGG R01251

25. trans-4-Hydroxy-L-proline:NADP+ 5-oxidoreductase (MNXR3012_i), EC 1.5.1.12, 1.5.1.2
   H(+) + H(+) + NADPH + 1-pyrroline-3-hydroxy-5-carboxylate <=> NADP(+) + trans-4-hydroxy-L-proline zwitterion  (intracellular)
   Genes: EBL_c29390
   KEGG R03293

26. trans-4-Hydroxy-L-proline:NAD+ 5-oxidoreductase (MNXR3011_i), EC 1.5.1.12, 1.5.1.2
   H(+) + H(+) + NADH(2-) + 1-pyrroline-3-hydroxy-5-carboxylate <=> NAD(+) + trans-4-hydroxy-L-proline zwitterion  (intracellular)
   Genes: EBL_c29390
   KEGG R03291

27. trans-4-Hydroxy-L-proline:(acceptor) oxidoreductase (MNXR59472_i), EC 1.5.-.-, 1.5.1.12, 1.5.99.8
   H(+) + FADH2 + 1-pyrroline-3-hydroxy-5-carboxylate <=> trans-4-hydroxy-L-proline zwitterion + FAD  (intracellular)
   Genes: EBL_c29390
   KEGG R03295

28. L-Proline:NAD+ 5-oxidoreductase (MNXR4062_i), EC 1.5.1.2, 1.5.99.8
   H(+) + H(+) + NADH(2-) + (S)-1-pyrroline-5-carboxylate <=> L-proline + NAD(+)  (intracellular)
   Genes: EBL_c29390 or EBL_c24520
   KEGG R01248

29. L-1-Pyrroline-3-hydroxy-5-carboxylate:NAD+ oxidoreductase (MNXR26532_i), EC 1.5.1.-, 1.5.1.12
   2 H2O + NAD(+) + 1-pyrroline-3-hydroxy-5-carboxylate <=> H(+) + NADH(2-) + 4-hydroxy-L-glutamate(1-)  (intracellular)
   Genes: EBL_c24520
   KEGG R04444

30. L-1-Pyrroline-3-hydroxy-5-carboxylate:NADP+ oxidoreductase (MNXR26535_i), EC 1.5.1.12
   2 H2O + NADP(+) + 1-pyrroline-3-hydroxy-5-carboxylate <=> H(+) + 4-hydroxy-L-glutamate(1-) + NADPH  (intracellular)
   Genes: EBL_c24520
   KEGG R04445

31. L-erythro-4-Hydroxyglutamate:NAD+ oxidoreductase (MNXR54919_i), EC 1.5.1.12, 1.5.99.8
   H2O + L-4-hydroxyglutamate semialdehyde + NAD(+) <=> 2 H(+) + NADH(2-) + 4-hydroxy-L-glutamate(1-)  (intracellular)
   Genes: EBL_c24520
   KEGG R05051

32. D-Aspartate:2-oxoglutarate aminotransferase (MNXR59767_i), EC 2.6.1.21
   4-hydroxy-L-glutamate(1-) + oxaloacetate <=> D-4-hydroxy-2-oxoglutarate + D-aspartate(1-)  (intracellular)
   Genes: EBL_c15640
   KEGG R05053

33. D-4-Hydroxy-2-oxoglutarate glyoxylate-lyase (MNXR56317_i), EC 4.1.1.3, 4.1.2.14, 4.1.3.16
   pyruvate + glyoxylate <=> D-4-hydroxy-2-oxoglutarate  (intracellular)
   Genes: EBL_c23110
   KEGG R00471

34. L-erythro-4-hydroxyglutamate:2-oxoglutarate aminotransferase (MNXR59766_i), EC 2.6.1.1, 2.6.1.23
   2-oxoglutarate + 4-hydroxy-L-glutamate(1-) <=> L-glutamate + D-4-hydroxy-2-oxoglutarate  (intracellular)
   Genes: EBL_c15640
   KEGG R05052

35. L-glutamate:NAD+ oxidoreductase (deaminating) (MNXR32818_i), EC 1.4.1.2, 1.4.1.3, 1.4.1.4
   H2O + NAD(+) + L-glutamate <=> H(+) + NADH(2-) + NH4(+) + 2-oxoglutarate  (intracellular)
   Genes: EBL_c23450 or EBL_c03640 or EBL_c03650
   KEGG R00243

36. Creatinine iminohydrolase (MNXR5481_i), EC 3.5.4.1, 3.5.4.21
   H(+) + creatinine + H2O <=> NH4(+) + N-methylhydantoin  (intracellular)
   Genes: EBL_c02510
   KEGG R02922

37. Carbon-dioxide:ammonia ligase (ADP-forming,carbamate-phosphorylating) (MNXR6370_i), EC 6.3.4.16
   3 H(+) + carbamoyl phosphate(2-) + 2 ADP + phosphate <=> CO(2) + NH4(+) + H2O + 2 ATP  (intracellular)
   Genes: EBL_c09270
   KEGG R00149

38. N2-Acetyl-L-ornithine:L-glutamate N-acetyltransferase (MNXR33559_i), EC 2.3.1.35
   L-ornithinium(1+) + N-acetyl-L-glutamate(2-) <=> N(2)-acetyl-L-ornithine zwitterion + L-glutamate  (intracellular)
   Genes: EBL_c38490
   KEGG R02282

39. L-proline:(acceptor) oxidoreductase (MNXR56693_i), EC 1.5.99.8
   H(+) + AH2 + (S)-1-pyrroline-5-carboxylate <=> L-proline + an oxidized electron acceptor  (intracellular)
   Genes: EBL_c24520 or EBL_c29390
   KEGG R01253

40. N-acetyl-L-citrulline amidohydrolase (MNXR8886_i), EC 3.5.1.16, 3.5.1.-
   H2O + N-acetyl-L-citrullinate <=> L-citrulline zwitterion + acetate  (intracellular)
   Genes: EBL_c38490
   KEGG R09107

41. ATP:N-acetyl-L-glutamate 5-phosphotransferase (MNXR382_i), EC 2.7.2.8
   ATP + N-acetyl-L-glutamate(2-) <=> N-acetyl-L-gamma-glutamyl phosphate(3-) + ADP  (intracellular)
   Genes: EBL_c38470
   KEGG R02649

42. Creatinine amidohydrolase (MNXR6028_i), EC 3.5.2.10
   creatinine + H2O <=> creatine zwitterion  (intracellular)
   Genes: EBL_c07730
   KEGG R01884

Genes: EBL_c09270, EBL_c04130, EBL_c38460, EBL_c23450, EBL_c03640, EBL_c03650, EBL_c39360, EBL_c16980, EBL_c24520, EBL_c35010, EBL_c08120, EBL_c38470, EBL_c38480, EBL_c02580, EBL_c38490, EBL_c29390, EBL_c15640, EBL_c23110, EBL_c00470, EBL_c05790, EBL_c05800, EBL_c06460, EBL_c35040, EBL_c31190, EBL_c31180, EBL_c04700, EBL_c20140, EBL_c22170, EBL_c07730, EBL_c02510